pcSecYeast_NG (edkerk/pcSecYeastSpecies): Reactions with no subsystem (part 50 of 121)
Organism: Saccharomyces cerevisiae S288C
21536 reactions and 874 genes.

10830. YBR254C ERAD sec Dsk2p Rad23p Uba1p complex
   YBR254C_misf_G6 => YBR254C_misfolding  (cytoplasm)

10831. YBR254C_degradation_misfolding_c
   YBR254C_misfolding => YBR254C_subunit  (cytoplasm)

10832. r_YBR254C_subunit_degradation
   227 H2O + 227 ATP + YBR254C_subunit => 227 H+ + 227 phosphate + 7 L-glutamate + 6 L-methionine + 9 L-alanine + 7 L-glutamine + 227 ADP + 10 L-aspartate + 14 L-glycine + 7 L-arginine + 17 L-asparagine + 13 L-serine + L-cysteine + 5 L-histidine + 12 L-isoleucine + 9 L-proline + 7 L-threonine + L-tryptophan + 9 L-tyrosine + 13 L-leucine + 9 L-lysine + 10 L-phenylalanine + 10 L-valine  (cytoplasm)

10833. YBR254C_s_COPII_normal_ERGL1A_sec_Sec12p_Sar1p_Sec23p_Sec24p_Erv29p_Bet1p_Bos1p_complex Pre budding complex forming for soluble proteins
   H2O + GTP + YBR254C => H+ + phosphate + GDP + YBR254C_COP_coated  (endoplasmic reticulum)

10834. YBR254C Mature
   YBR254C => YBR254C_mature  (Golgi)

10835. YBR254C mature transportFromGolgiToOthercompartment
   YBR254C_mature => YBR254C_folding  (Golgi)

10836. sec_Ypt1p_Uso1p_bug1p_Bet3p_Bet5p_Trs20p_Trs23p_Trs31p_Trs33p_complex_formation
   YFL038C_folding [Golgi membrane] + 2 YKR068C_folding [Golgi] + YML077W_folding [Golgi] + YDR246W_folding [Golgi] + YDR472W_folding [Golgi] + YDL058W_folding [cytoplasm] + YDL099W_folding [cytoplasm] + YBR254C_folding [Golgi] + YOR115C_folding [Golgi] => sec_Ypt1p_Uso1p_bug1p_Bet3p_Bet5p_Trs20p_Trs23p_Trs31p_Trs33p_complex [Golgi membrane]

10837. YBR283C ERAD misfold sec Kar2p complex
   12 H2O + 12 ATP + YBR283C => 12 H+ + 12 phosphate + 12 ADP + YBR283C_misf  (endoplasmic reticulum)

10838. YBR283C_ERAD2B
   YBR283C_misf => YBR283C_misf_G1  (endoplasmic reticulum)

10839. YBR283C_ER no real function3
   YBR283C_misf_G1 => YBR283C_misf_G2  (endoplasmic reticulum)

10840. YBR283C_ER no real function4
   YBR283C_misf_G2 => YBR283C_misf_G3  (endoplasmic reticulum)

10841. YBR283C_GPImisfoldII
   YBR283C_misf_G3 => YBR283C_misf_G4  (endoplasmic reticulum)

10842. YBR283C sec Cue1p Ubc6p Ubc7p Hrd1p Hrd3p Der1p complex
   YBR283C_misf_G4 => YBR283C_misf_G5  (endoplasmic reticulum)

10843. YBR283C_ERADM2_sec_Cue1p_Ubc6p_Ubc7p_Doa10p_complex
   YBR283C_misf_G4 => YBR283C_misf_G5  (endoplasmic reticulum)

10844. YBR283C_cycle_accumulation
   YBR283C_misf => YBR283C_misf2  (endoplasmic reticulum)

10845. YBR283C cycle accumulation sec acc kar2p complex
   120 H2O + 120 ATP + YBR283C_misf2 => 120 H+ + 120 phosphate + 120 ADP + YBR283C_misfolding_acc  (endoplasmic reticulum)

10846. YBR283C ERAD sec Dsk2p Rad23p Uba1p complex
   YBR283C_misf_G6 => YBR283C_misfolding  (cytoplasm)

10847. YBR283C_degradation_misfolding_c
   YBR283C_misfolding => YBR283C_subunit  (cytoplasm)

10848. r_YBR283C_subunit_degradation
   637 H2O + 637 ATP + YBR283C_subunit => 637 H+ + 637 phosphate + 18 L-glutamate + 6 L-methionine + 36 L-alanine + 22 L-glutamine + 637 ADP + 15 L-aspartate + 42 L-glycine + 13 L-arginine + 20 L-asparagine + 27 L-serine + 4 L-cysteine + 4 L-histidine + 56 L-isoleucine + 22 L-proline + 31 L-threonine + 2 L-tryptophan + 14 L-tyrosine + 60 L-leucine + 22 L-lysine + 35 L-phenylalanine + 42 L-valine  (cytoplasm)

10849. YBR283C_COPII_TransM_ERGL1B_sec_Sec12p_Sar1p_Sec23p_Sec24p_Bet1p_Bos1p_complex Pre budding complex forming for soluble proteins
   H2O + GTP + YBR283C => H+ + phosphate + GDP + YBR283C_COP_coated  (endoplasmic reticulum)

10850. YBR283C Mature
   YBR283C => YBR283C_mature  (Golgi)

10851. YCL001W ERAD misfold sec Kar2p complex
   5 H2O + 5 ATP + YCL001W => 5 H+ + 5 phosphate + 5 ADP + YCL001W_misf  (endoplasmic reticulum)

10852. YCL001W_ERAD2B
   YCL001W_misf => YCL001W_misf_G1  (endoplasmic reticulum)

10853. YCL001W_ER no real function3
   YCL001W_misf_G1 => YCL001W_misf_G2  (endoplasmic reticulum)

10854. YCL001W_ER no real function4
   YCL001W_misf_G2 => YCL001W_misf_G3  (endoplasmic reticulum)

10855. YCL001W_GPImisfoldII
   YCL001W_misf_G3 => YCL001W_misf_G4  (endoplasmic reticulum)

10856. YCL001W_Survaliancecplx formation of misfoled protein_Yos9p_Hrd3p_Hrd1p_Usa1p_Der1p
   YCL001W_misf_G4 => YCL001W_misf_G5  (endoplasmic reticulum)

10857. YCL001W_cycle_accumulation
   YCL001W_misf => YCL001W_misf2  (endoplasmic reticulum)

10858. YCL001W cycle accumulation sec acc kar2p complex
   50 H2O + 50 ATP + YCL001W_misf2 => 50 H+ + 50 phosphate + 50 ADP + YCL001W_misfolding_acc  (endoplasmic reticulum)

10859. YCL001W ERAD sec Dsk2p Rad23p Uba1p complex
   YCL001W_misf_G6 => YCL001W_misfolding  (cytoplasm)

10860. YCL001W_degradation_misfolding_c
   YCL001W_misfolding => YCL001W_subunit  (cytoplasm)

10861. r_YCL001W_subunit_degradation
   244 H2O + 244 ATP + YCL001W_subunit => 244 H+ + 244 phosphate + 10 L-glutamate + 11 L-methionine + 6 L-alanine + 6 L-glutamine + 244 ADP + 8 L-aspartate + 9 L-glycine + 9 L-arginine + 8 L-asparagine + 13 L-serine + 2 L-cysteine + 4 L-histidine + 14 L-isoleucine + 8 L-proline + 8 L-threonine + 4 L-tryptophan + 10 L-tyrosine + 27 L-leucine + 11 L-lysine + 15 L-phenylalanine + 6 L-valine  (cytoplasm)

10862. YCL001W_COPII_TransM_ERGL1B_sec_Sec12p_Sar1p_Sec23p_Sec24p_Bet1p_Bos1p_complex Pre budding complex forming for soluble proteins
   H2O + GTP + YCL001W => H+ + phosphate + GDP + YCL001W_COP_coated  (endoplasmic reticulum)

10863. YCL001W Mature
   YCL001W => YCL001W_mature  (Golgi)

10864. YCR017C_GPI_the luminal part of the protein is attached to a GPI anchor via a phosphoethanolaminethe luminal part of the protein is attached to a GPI anchor via a phosphoethanolamine_GPIR_complex
   6-O-2-O-((2-aminoethyl)phosphoryl)-alpha-D-mannosyl-(1-2)-{alpha-D-mannosyl-2-O-((2-aminoethyl)phosphoryl)-(1-2)-alpha-D-mannosyl-(1-6)-2-O-((2-aminoethyl)phosphoryl)-alpha-D-mannosyl-(1-4)-alpha-D-glucosaminyl}-O-acyl-1-phosphatidyl-1D-myo-inositol + YCR017C => H2O + YCR017C_GPI_G1  (endoplasmic reticulum)

10865. YCR017C_GPI_removal of the unsaturated acyl chain at the sn-2 position of diacylglycerol to form lyso-GPI_Per1p
   H2O + YCR017C_GPI_G2 => oleate + YCR017C_GPI_G3  (endoplasmic reticulum)

10866. YCR017C_GPI_C26 saturated acyl chain is transferred to the sn-2 position_Gup1p
   hexacosanoyl-CoA + YCR017C_GPI_G3 => H+ + CoA + YCR017C_GPI_G4  (endoplasmic reticulum)

10867. YCR017C_degradation_misfolding_c
   YCR017C_misfolding => YCR017C_subunit  (cytoplasm)

10868. r_YCR017C_subunit_degradation
   1211 H2O + 1211 ATP + YCR017C_subunit => 1211 H+ + 1211 phosphate + 41 L-glutamate + 24 L-methionine + 60 L-alanine + 25 L-glutamine + 1211 ADP + 41 L-aspartate + 65 L-glycine + 31 L-arginine + 33 L-asparagine + 69 L-serine + 8 L-cysteine + 24 L-histidine + 67 L-isoleucine + 40 L-proline + 62 L-threonine + 23 L-tryptophan + 54 L-tyrosine + 106 L-leucine + 33 L-lysine + 63 L-phenylalanine + 64 L-valine  (cytoplasm)

10869. YCR017C GPI G6 M8 GLNG Golgi N linked glycosylation I sec ManI complex
   15 H2O + YCR017C_GPI_G6_M8 => 15 D-mannose + YCR017C_GPI_G6_M8_M5  (Golgi)

10870. YCR017C GPI G6 M8 GLNG Golgi N linked glycosylation II sec ManII complex
   5 H2O + YCR017C_GPI_G6_M8_M5 => 5 D-mannose + YCR017C_GPI_G6_M8_M3  (Golgi)

10871. YCR017C GPI G6 M8 GLNG Golgi N linked glycosylation III sec GnTI complex
   5 UDP-N-acetyl-alpha-D-glucosamine + YCR017C_GPI_G6_M8_M3 => 5 H+ + 5 UDP + YCR017C_GPI_G6_M8_GNG_M3GNA3  (Golgi)

10872. YCR017C GPI G6 M8 GLNG Golgi N linked glycosylation II sec GnTII complex
   5 UDP-N-acetyl-alpha-D-glucosamine + YCR017C_GPI_G6_M8_GNG_M3GNA3 => 5 H+ + 5 UDP + YCR017C_GPI_G6_M8_GNG_M3GNA4  (Golgi)

10873. YCR017C GPI G6 M8 GLNG Golgi N linked glycosylation II sec GalT complex
   10 UDP-D-galactose + YCR017C_GPI_G6_M8_GNG_M3GNA4 => 10 UDP + YCR017C_GPI_G6_M8_GNG_M3GNA4G2  (Golgi)

10874. YCR017C GPI G6 M8 GLNG Golgi N linked glycosylation II sec SiaT complex
   10 CMP-N-acetylneuraminate + YCR017C_GPI_G6_M8_GNG_M3GNA4G2 => 10 CMP + YCR017C_GPI_G6_M8_GNG_M3GNA4G2S2  (Golgi)

10875. YCR017C_GPI_G6_M8_GNG_M3GNA4G2S2 Mature
   YCR017C_GPI_G6_M8_GNG_M3GNA4G2S2 => YCR017C_GPI_G6_M8_GNG_M3GNA4G2S2_mature  (Golgi)

10876. YCR044C ERAD misfold sec Kar2p complex
   9 H2O + 9 ATP + YCR044C => 9 H+ + 9 phosphate + 9 ADP + YCR044C_misf  (endoplasmic reticulum)

10877. YCR044C_ERAD2B
   YCR044C_misf => YCR044C_misf_G1  (endoplasmic reticulum)

10878. YCR044C_ER no real function3
   YCR044C_misf_G1 => YCR044C_misf_G2  (endoplasmic reticulum)

10879. YCR044C_ER no real function4
   YCR044C_misf_G2 => YCR044C_misf_G3  (endoplasmic reticulum)

10880. YCR044C_GPImisfoldII
   YCR044C_misf_G3 => YCR044C_misf_G4  (endoplasmic reticulum)

10881. YCR044C sec Cue1p Ubc6p Ubc7p Hrd1p Hrd3p Der1p complex
   YCR044C_misf_G4 => YCR044C_misf_G5  (endoplasmic reticulum)

10882. YCR044C_ERADM2_sec_Cue1p_Ubc6p_Ubc7p_Doa10p_complex
   YCR044C_misf_G4 => YCR044C_misf_G5  (endoplasmic reticulum)

10883. YCR044C_cycle_accumulation
   YCR044C_misf => YCR044C_misf2  (endoplasmic reticulum)

10884. YCR044C cycle accumulation sec acc kar2p complex
   90 H2O + 90 ATP + YCR044C_misf2 => 90 H+ + 90 phosphate + 90 ADP + YCR044C_misfolding_acc  (endoplasmic reticulum)

10885. YCR044C ERAD sec Dsk2p Rad23p Uba1p complex
   YCR044C_misf_G6 => YCR044C_misfolding  (cytoplasm)

10886. YCR044C_degradation_misfolding_c
   YCR044C_misfolding => YCR044C_subunit  (cytoplasm)

10887. r_YCR044C_subunit_degradation
   436 H2O + 436 ATP + YCR044C_subunit => 436 H+ + 436 phosphate + 16 L-glutamate + 10 L-methionine + 19 L-alanine + 13 L-glutamine + 436 ADP + 18 L-aspartate + 11 L-glycine + 17 L-arginine + 12 L-asparagine + 19 L-serine + 10 L-cysteine + 10 L-histidine + 31 L-isoleucine + 9 L-proline + 18 L-threonine + 11 L-tryptophan + 22 L-tyrosine + 33 L-leucine + 13 L-lysine + 32 L-phenylalanine + 13 L-valine  (cytoplasm)

10888. YCR044C_COPII_TransM_ERGL1B_sec_Sec12p_Sar1p_Sec23p_Sec24p_Bet1p_Bos1p_complex Pre budding complex forming for soluble proteins
   H2O + GTP + YCR044C => H+ + phosphate + GDP + YCR044C_COP_coated  (endoplasmic reticulum)

10889. YCR044C Mature
   YCR044C => YCR044C_mature  (Golgi)

10890. YCR067C_degradation_misfolding_c
   YCR067C_misfolding => YCR067C_subunit  (cytoplasm)

10891. r_YCR067C_subunit_degradation
   1357 H2O + 1357 ATP + YCR067C_subunit => 1357 H+ + 1357 phosphate + 71 L-glutamate + 16 L-methionine + 66 L-alanine + 21 L-glutamine + 1357 ADP + 55 L-aspartate + 33 L-glycine + 25 L-arginine + 62 L-asparagine + 193 L-serine + 2 L-cysteine + 17 L-histidine + 74 L-isoleucine + 48 L-proline + 102 L-threonine + 2 L-tryptophan + 16 L-tyrosine + 77 L-leucine + 44 L-lysine + 43 L-phenylalanine + 78 L-valine  (cytoplasm)

10892. YCR067C M8 GLNG Golgi N linked glycosylation I sec ManI complex
   9 H2O + YCR067C_M8 => 9 D-mannose + YCR067C_M8_M5  (Golgi)

10893. YCR067C M8 GLNG Golgi N linked glycosylation II sec ManII complex
   3 H2O + YCR067C_M8_M5 => 3 D-mannose + YCR067C_M8_M3  (Golgi)

10894. YCR067C M8 GLNG Golgi N linked glycosylation III sec GnTI complex
   3 UDP-N-acetyl-alpha-D-glucosamine + YCR067C_M8_M3 => 3 H+ + 3 UDP + YCR067C_M8_GNG_M3GNA3  (Golgi)

10895. YCR067C M8 GLNG Golgi N linked glycosylation II sec GnTII complex
   3 UDP-N-acetyl-alpha-D-glucosamine + YCR067C_M8_GNG_M3GNA3 => 3 H+ + 3 UDP + YCR067C_M8_GNG_M3GNA4  (Golgi)

10896. YCR067C M8 GLNG Golgi N linked glycosylation II sec GalT complex
   6 UDP-D-galactose + YCR067C_M8_GNG_M3GNA4 => 6 UDP + YCR067C_M8_GNG_M3GNA4G2  (Golgi)

10897. YCR067C M8 GLNG Golgi N linked glycosylation II sec SiaT complex
   6 CMP-N-acetylneuraminate + YCR067C_M8_GNG_M3GNA4G2 => 6 CMP + YCR067C_M8_GNG_M3GNA4G2S2  (Golgi)

10898. YCR067C_M8_GNG_M3GNA4G2S2 Mature
   YCR067C_M8_GNG_M3GNA4G2S2 => YCR067C_M8_GNG_M3GNA4G2S2_mature  (Golgi)

10899. YDL092W folding into n
   YDL092W_peptide => YDL092W_folding  (nucleus)

10900. YDL092W Misfolding
   YDL092W_folding => YDL092W_misfolding  (nucleus)

10901. YDL092W Misfolding
   YDL092W_misfolding => YDL092W_subunit  (nucleus)

10902. YDL126C ERAD misfold sec Kar2p complex
   21 H2O + 21 ATP + YDL126C => 21 H+ + 21 phosphate + 21 ADP + YDL126C_misf  (endoplasmic reticulum)

10903. YDL126C_ERAD2B
   YDL126C_misf => YDL126C_misf_G1  (endoplasmic reticulum)

10904. YDL126C_ER no real function3
   YDL126C_misf_G1 => YDL126C_misf_G2  (endoplasmic reticulum)

10905. YDL126C_ER no real function4
   YDL126C_misf_G2 => YDL126C_misf_G3  (endoplasmic reticulum)

10906. YDL126C_GPImisfoldII
   YDL126C_misf_G3 => YDL126C_misf_G4  (endoplasmic reticulum)

10907. YDL126C_Survaliancecplx formation of misfoled protein_Yos9p_Hrd3p_Hrd1p_Usa1p_Der1p
   YDL126C_misf_G4 => YDL126C_misf_G5  (endoplasmic reticulum)

10908. YDL126C_cycle_accumulation
   YDL126C_misf => YDL126C_misf2  (endoplasmic reticulum)

10909. YDL126C cycle accumulation sec acc kar2p complex
   210 H2O + 210 ATP + YDL126C_misf2 => 210 H+ + 210 phosphate + 210 ADP + YDL126C_misfolding_acc  (endoplasmic reticulum)

10910. YDL126C ERAD sec Dsk2p Rad23p Uba1p complex
   YDL126C_misf_G6 => YDL126C_misfolding  (cytoplasm)

10911. YDL126C_degradation_misfolding_c
   YDL126C_misfolding => YDL126C_subunit  (cytoplasm)

10912. r_YDL126C_subunit_degradation
   1085 H2O + 1085 ATP + YDL126C_subunit => 1085 H+ + 1085 phosphate + 73 L-glutamate + 24 L-methionine + 81 L-alanine + 20 L-glutamine + 1085 ADP + 69 L-aspartate + 59 L-glycine + 51 L-arginine + 42 L-asparagine + 40 L-serine + 4 L-cysteine + 11 L-histidine + 51 L-isoleucine + 41 L-proline + 39 L-threonine + 3 L-tryptophan + 18 L-tyrosine + 69 L-leucine + 49 L-lysine + 28 L-phenylalanine + 64 L-valine  (cytoplasm)

10913. YDL126C_s_COPII_normal_ERGL1A_sec_Sec12p_Sar1p_Sec23p_Sec24p_Erv29p_Bet1p_Bos1p_complex Pre budding complex forming for soluble proteins
   H2O + GTP + YDL126C => H+ + phosphate + GDP + YDL126C_COP_coated  (endoplasmic reticulum)

10914. YDL126C Mature
   YDL126C => YDL126C_mature  (Golgi)

10915. YDL126C_mature_GLER3_final demand
   YDL126C_mature => YDL126C_folding  (endoplasmic reticulum)

10916. YDL145C ERAD misfold sec Kar2p complex
   30 H2O + 30 ATP + YDL145C => 30 H+ + 30 phosphate + 30 ADP + YDL145C_misf  (endoplasmic reticulum)

10917. YDL145C_ERAD2B
   YDL145C_misf => YDL145C_misf_G1  (endoplasmic reticulum)

10918. YDL145C_ER no real function3
   YDL145C_misf_G1 => YDL145C_misf_G2  (endoplasmic reticulum)

10919. YDL145C_ER no real function4
   YDL145C_misf_G2 => YDL145C_misf_G3  (endoplasmic reticulum)

10920. YDL145C_GPImisfoldII
   YDL145C_misf_G3 => YDL145C_misf_G4  (endoplasmic reticulum)

10921. YDL145C_Survaliancecplx formation of misfoled protein_Yos9p_Hrd3p_Hrd1p_Usa1p_Der1p
   YDL145C_misf_G4 => YDL145C_misf_G5  (endoplasmic reticulum)

10922. YDL145C_cycle_accumulation
   YDL145C_misf => YDL145C_misf2  (endoplasmic reticulum)

10923. YDL145C cycle accumulation sec acc kar2p complex
   300 H2O + 300 ATP + YDL145C_misf2 => 300 H+ + 300 phosphate + 300 ADP + YDL145C_misfolding_acc  (endoplasmic reticulum)

10924. YDL145C ERAD sec Dsk2p Rad23p Uba1p complex
   YDL145C_misf_G6 => YDL145C_misfolding  (cytoplasm)

10925. YDL145C_degradation_misfolding_c
   YDL145C_misfolding => YDL145C_subunit  (cytoplasm)

10926. r_YDL145C_subunit_degradation
   1561 H2O + 1561 ATP + YDL145C_subunit => 1561 H+ + 1561 phosphate + 86 L-glutamate + 20 L-methionine + 91 L-alanine + 52 L-glutamine + 1561 ADP + 75 L-aspartate + 62 L-glycine + 55 L-arginine + 55 L-asparagine + 81 L-serine + 11 L-cysteine + 30 L-histidine + 82 L-isoleucine + 51 L-proline + 67 L-threonine + 19 L-tryptophan + 38 L-tyrosine + 112 L-leucine + 79 L-lysine + 52 L-phenylalanine + 84 L-valine  (cytoplasm)

10927. YDL145C_s_COPII_normal_ERGL1A_sec_Sec12p_Sar1p_Sec23p_Sec24p_Erv29p_Bet1p_Bos1p_complex Pre budding complex forming for soluble proteins
   H2O + GTP + YDL145C => H+ + phosphate + GDP + YDL145C_COP_coated  (endoplasmic reticulum)

10928. YDL145C Mature
   YDL145C => YDL145C_mature  (Golgi)

10929. YDL192W ERAD misfold sec Kar2p complex
   5 H2O + 5 ATP + YDL192W => 5 H+ + 5 phosphate + 5 ADP + YDL192W_misf  (endoplasmic reticulum)

10930. YDL192W_ERAD2B
   YDL192W_misf => YDL192W_misf_G1  (endoplasmic reticulum)

10931. YDL192W_ER no real function3
   YDL192W_misf_G1 => YDL192W_misf_G2  (endoplasmic reticulum)

10932. YDL192W_ER no real function4
   YDL192W_misf_G2 => YDL192W_misf_G3  (endoplasmic reticulum)

10933. YDL192W_GPImisfoldII
   YDL192W_misf_G3 => YDL192W_misf_G4  (endoplasmic reticulum)

10934. YDL192W_Survaliancecplx formation of misfoled protein_Yos9p_Hrd3p_Hrd1p_Usa1p_Der1p
   YDL192W_misf_G4 => YDL192W_misf_G5  (endoplasmic reticulum)

10935. YDL192W_cycle_accumulation
   YDL192W_misf => YDL192W_misf2  (endoplasmic reticulum)

10936. YDL192W cycle accumulation sec acc kar2p complex
   50 H2O + 50 ATP + YDL192W_misf2 => 50 H+ + 50 phosphate + 50 ADP + YDL192W_misfolding_acc  (endoplasmic reticulum)

10937. YDL192W ERAD sec Dsk2p Rad23p Uba1p complex
   YDL192W_misf_G6 => YDL192W_misfolding  (cytoplasm)

10938. YDL192W_degradation_misfolding_c
   YDL192W_misfolding => YDL192W_subunit  (cytoplasm)

10939. r_YDL192W_subunit_degradation
   235 H2O + 235 ATP + YDL192W_subunit => 235 H+ + 235 phosphate + 14 L-glutamate + 7 L-methionine + 11 L-alanine + 5 L-glutamine + 235 ADP + 7 L-aspartate + 15 L-glycine + 12 L-arginine + 12 L-asparagine + 12 L-serine + L-cysteine + 2 L-histidine + 11 L-isoleucine + 3 L-proline + 12 L-threonine + 5 L-tryptophan + 5 L-tyrosine + 19 L-leucine + 9 L-lysine + 8 L-phenylalanine + 12 L-valine  (cytoplasm)

10940. YDL192W_s_COPII_normal_ERGL1A_sec_Sec12p_Sar1p_Sec23p_Sec24p_Erv29p_Bet1p_Bos1p_complex Pre budding complex forming for soluble proteins
   H2O + GTP + YDL192W => H+ + phosphate + GDP + YDL192W_COP_coated  (endoplasmic reticulum)

10941. YDL192W Mature
   YDL192W => YDL192W_mature  (Golgi)

10942. YDL192W mature transportFromGolgiToOthercompartment
   YDL192W_mature => YDL192W_folding  (Golgi)

10943. sec_Arf1p_Gea1p_Gea2p_Rer1p_Erd2p_Cop1p_Sec26p_Sec27p_Sec21p_Ret2p_Sec28p_Ret3p_complex_formation
   YDL192W_folding [Golgi] + YJR031C_folding [cytoplasm] + YEL022W_folding [cytoplasm] + YDL145C_folding [Golgi membrane] + YGL137W_folding [Golgi] + YFR051C_folding [Golgi] + YIL076W_folding [Golgi] + YCL001W_folding [Golgi membrane] + YBL040C_folding [endoplasmic reticulum membrane] + YDR238C_folding [Golgi] + YNL287W_folding [Golgi membrane] + YPL010W_folding [Golgi] => sec_Arf1p_Gea1p_Gea2p_Rer1p_Erd2p_Cop1p_Sec26p_Sec27p_Sec21p_Ret2p_Sec28p_Ret3p_complex [Golgi membrane]

10944. sec_Apl6p_Aps3p_Apm3p_Apl5p_Vam3p_Clc1p_Chc1p_Arf1p_Swa2p_Vps1p_complex_formation
   YDL192W_folding [Golgi] + YOR106W_folding [vacuolar membrane] + YDR320C_folding [cytoplasm] + YGR261C_folding [cytoplasm] + YJL024C_folding [cytoplasm] + YBR288C_folding [cytoplasm] + YPL195W_folding [cytoplasm] + YGR167W_folding [cytoplasm] + YGL206C_folding [cytoplasm] + YKR001C_folding [cytoplasm] => sec_Apl6p_Aps3p_Apm3p_Apl5p_Vam3p_Clc1p_Chc1p_Arf1p_Swa2p_Vps1p_complex [cytoplasm]

10945. sec_Gga1p_Gga2p_Arf1p_Apl4p_Apl2p_Apm1p_Aps1p_Chc1p_Clc1p_Pep12p_Vps45p_Vps5p_Swa2p_complex_formation
   YDL192W_folding [Golgi] + YDR320C_folding [cytoplasm] + YGR167W_folding [cytoplasm] + YGL206C_folding [cytoplasm] + YDR358W_folding [Golgi] + YHR108W_folding [Golgi] + YPR029C_folding [Golgi] + YKL135C_folding [cell envelope] + YPL259C_folding [cytoplasm] + YLR170C_folding [cytoplasm] + YOR036W_folding [vacuole] + YGL095C_folding [cytoplasm] + YOR069W_folding [Golgi membrane] => sec_Gga1p_Gga2p_Arf1p_Apl4p_Apl2p_Apm1p_Aps1p_Chc1p_Clc1p_Pep12p_Vps45p_Vps5p_Swa2p_complex [cytoplasm]

10946. sec_Arf1p_Sec3p_Sec5p_Sec6p_Sec8p_Sec10p_Sec15p_Exo70p_Exo84p_Sec4p_Chc1p_Clc1p_complex_formation
   YDR166C_folding [cytoplasm] + YDL192W_folding [Golgi] + YGR167W_folding [cytoplasm] + YGL206C_folding [cytoplasm] + YER008C_folding [cytoplasm] + YIL068C_folding [cytoplasm] + YPR055W_folding [cytoplasm] + YLR166C_folding [cytoplasm] + YGL233W_folding [cytoplasm] + YJL085W_folding [cytoplasm] + YBR102C_folding [cytoplasm] + YFL005W_folding [cytoplasm] => sec_Arf1p_Sec3p_Sec5p_Sec6p_Sec8p_Sec10p_Sec15p_Exo70p_Exo84p_Sec4p_Chc1p_Clc1p_complex [cytoplasm]

10947. sec_Arf1p_Pep12p_Swa2p_Chc1p_Clc1p_Apl4p_Apl2p_Apm1p_Aps1p_complex_formation
   YDL192W_folding [Golgi] + YDR320C_folding [cytoplasm] + YGR167W_folding [cytoplasm] + YGL206C_folding [cytoplasm] + YPR029C_folding [Golgi] + YKL135C_folding [cell envelope] + YPL259C_folding [cytoplasm] + YLR170C_folding [cytoplasm] + YOR036W_folding [vacuole] => sec_Arf1p_Pep12p_Swa2p_Chc1p_Clc1p_Apl4p_Apl2p_Apm1p_Aps1p_complex [cytoplasm]

10948. YDL232W ERAD misfold sec Kar2p complex
   H2O + ATP + YDL232W => H+ + phosphate + ADP + YDL232W_misf  (endoplasmic reticulum)

10949. YDL232W_ERAD2B
   YDL232W_misf => YDL232W_misf_G1  (endoplasmic reticulum)

10950. YDL232W_ER no real function3
   YDL232W_misf_G1 => YDL232W_misf_G2  (endoplasmic reticulum)

10951. YDL232W_ER no real function4
   YDL232W_misf_G2 => YDL232W_misf_G3  (endoplasmic reticulum)

10952. YDL232W_GPImisfoldII
   YDL232W_misf_G3 => YDL232W_misf_G4  (endoplasmic reticulum)

10953. YDL232W sec Cue1p Ubc6p Ubc7p Hrd1p Hrd3p Der1p complex
   YDL232W_misf_G4 => YDL232W_misf_G5  (endoplasmic reticulum)

10954. YDL232W_ERADM2_sec_Cue1p_Ubc6p_Ubc7p_Doa10p_complex
   YDL232W_misf_G4 => YDL232W_misf_G5  (endoplasmic reticulum)

10955. YDL232W_cycle_accumulation
   YDL232W_misf => YDL232W_misf2  (endoplasmic reticulum)

10956. YDL232W cycle accumulation sec acc kar2p complex
   10 H2O + 10 ATP + YDL232W_misf2 => 10 H+ + 10 phosphate + 10 ADP + YDL232W_misfolding_acc  (endoplasmic reticulum)

10957. YDL232W ERAD sec Dsk2p Rad23p Uba1p complex
   YDL232W_misf_G6 => YDL232W_misfolding  (cytoplasm)

10958. YDL232W_degradation_misfolding_c
   YDL232W_misfolding => YDL232W_subunit  (cytoplasm)

10959. r_YDL232W_subunit_degradation
   19 H2O + 19 ATP + YDL232W_subunit => 19 H+ + 19 phosphate + 2 L-methionine + L-alanine + 19 ADP + L-aspartate + L-asparagine + 2 L-serine + L-histidine + 2 L-isoleucine + L-proline + L-threonine + L-tyrosine + L-lysine + 2 L-valine  (cytoplasm)

10960. YDL232W_COPII_TransM_ERGL1B_sec_Sec12p_Sar1p_Sec23p_Sec24p_Bet1p_Bos1p_complex Pre budding complex forming for soluble proteins
   H2O + GTP + YDL232W => H+ + phosphate + GDP + YDL232W_COP_coated  (endoplasmic reticulum)

10961. YDL232W Mature
   YDL232W => YDL232W_mature  (Golgi)

10962. YDR057W_DSB_PDI_BIP_NEFS_complex Formation of folding complex with Kar2ATP and disulfide bond formation
   13.575 H2O + 13.575 ATP + YDR057W => 13.575 H+ + 13.575 phosphate + 13.575 ADP + YDR057W_Kar2ATPcplx  (endoplasmic reticulum)

10963. YDR057W_degradation_misfolding_c
   YDR057W_misfolding => YDR057W_subunit  (cytoplasm)

10964. r_YDR057W_subunit_degradation
   677 H2O + 677 ATP + YDR057W_subunit => 677 H+ + 677 phosphate + 50 L-glutamate + 13 L-methionine + 22 L-alanine + 19 L-glutamine + 677 ADP + 37 L-aspartate + 29 L-glycine + 19 L-arginine + 46 L-asparagine + 38 L-serine + 9 L-cysteine + 8 L-histidine + 43 L-isoleucine + 14 L-proline + 31 L-threonine + 5 L-tryptophan + 18 L-tyrosine + 45 L-leucine + 26 L-lysine + 21 L-phenylalanine + 29 L-valine  (cytoplasm)

10965. YDR057W DSB M8 GLNG Golgi N linked glycosylation I sec ManI complex
   9 H2O + YDR057W_DSB_M8 => 9 D-mannose + YDR057W_DSB_M8_M5  (Golgi)

10966. YDR057W DSB M8 GLNG Golgi N linked glycosylation II sec ManII complex
   3 H2O + YDR057W_DSB_M8_M5 => 3 D-mannose + YDR057W_DSB_M8_M3  (Golgi)

10967. YDR057W DSB M8 GLNG Golgi N linked glycosylation III sec GnTI complex
   3 UDP-N-acetyl-alpha-D-glucosamine + YDR057W_DSB_M8_M3 => 3 H+ + 3 UDP + YDR057W_DSB_M8_GNG_M3GNA3  (Golgi)

10968. YDR057W DSB M8 GLNG Golgi N linked glycosylation II sec GnTII complex
   3 UDP-N-acetyl-alpha-D-glucosamine + YDR057W_DSB_M8_GNG_M3GNA3 => 3 H+ + 3 UDP + YDR057W_DSB_M8_GNG_M3GNA4  (Golgi)

10969. YDR057W DSB M8 GLNG Golgi N linked glycosylation II sec GalT complex
   6 UDP-D-galactose + YDR057W_DSB_M8_GNG_M3GNA4 => 6 UDP + YDR057W_DSB_M8_GNG_M3GNA4G2  (Golgi)

10970. YDR057W DSB M8 GLNG Golgi N linked glycosylation II sec SiaT complex
   6 CMP-N-acetylneuraminate + YDR057W_DSB_M8_GNG_M3GNA4G2 => 6 CMP + YDR057W_DSB_M8_GNG_M3GNA4G2S2  (Golgi)

10971. YDR057W_DSB_M8_GNG_M3GNA4G2S2 Mature
   YDR057W_DSB_M8_GNG_M3GNA4G2S2 => YDR057W_DSB_M8_GNG_M3GNA4G2S2_mature  (Golgi)

10972. YDR086C ERAD misfold sec Kar2p complex
   2 H2O + 2 ATP + YDR086C => 2 H+ + 2 phosphate + 2 ADP + YDR086C_misf  (endoplasmic reticulum)

10973. YDR086C_ERAD2B
   YDR086C_misf => YDR086C_misf_G1  (endoplasmic reticulum)

10974. YDR086C_ER no real function3
   YDR086C_misf_G1 => YDR086C_misf_G2  (endoplasmic reticulum)

10975. YDR086C_ER no real function4
   YDR086C_misf_G2 => YDR086C_misf_G3  (endoplasmic reticulum)

10976. YDR086C_GPImisfoldII
   YDR086C_misf_G3 => YDR086C_misf_G4  (endoplasmic reticulum)

10977. YDR086C sec Cue1p Ubc6p Ubc7p Hrd1p Hrd3p Der1p complex
   YDR086C_misf_G4 => YDR086C_misf_G5  (endoplasmic reticulum)

10978. YDR086C_ERADM2_sec_Cue1p_Ubc6p_Ubc7p_Doa10p_complex
   YDR086C_misf_G4 => YDR086C_misf_G5  (endoplasmic reticulum)

10979. YDR086C_cycle_accumulation
   YDR086C_misf => YDR086C_misf2  (endoplasmic reticulum)

10980. YDR086C cycle accumulation sec acc kar2p complex
   20 H2O + 20 ATP + YDR086C_misf2 => 20 H+ + 20 phosphate + 20 ADP + YDR086C_misfolding_acc  (endoplasmic reticulum)

10981. YDR086C ERAD sec Dsk2p Rad23p Uba1p complex
   YDR086C_misf_G6 => YDR086C_misfolding  (cytoplasm)

10982. YDR086C_degradation_misfolding_c
   YDR086C_misfolding => YDR086C_subunit  (cytoplasm)

10983. r_YDR086C_subunit_degradation
   104 H2O + 104 ATP + YDR086C_subunit => 104 H+ + 104 phosphate + 8 L-glutamate + 2 L-methionine + 7 L-alanine + 3 L-glutamine + 104 ADP + L-aspartate + 6 L-glycine + 3 L-arginine + 2 L-asparagine + 2 L-serine + L-cysteine + L-histidine + 10 L-isoleucine + 3 L-proline + 2 L-threonine + 3 L-tyrosine + 4 L-leucine + 11 L-lysine + 3 L-phenylalanine + 9 L-valine  (cytoplasm)

10984. YDR086C_COPII_TransM_ERGL1B_sec_Sec12p_Sar1p_Sec23p_Sec24p_Bet1p_Bos1p_complex Pre budding complex forming for soluble proteins
   H2O + GTP + YDR086C => H+ + phosphate + GDP + YDR086C_COP_coated  (endoplasmic reticulum)

10985. YDR086C Mature
   YDR086C => YDR086C_mature  (Golgi)

10986. YDR238C ERAD misfold sec Kar2p complex
   24 H2O + 24 ATP + YDR238C => 24 H+ + 24 phosphate + 24 ADP + YDR238C_misf  (endoplasmic reticulum)

10987. YDR238C_ERAD2B
   YDR238C_misf => YDR238C_misf_G1  (endoplasmic reticulum)

10988. YDR238C_ER no real function3
   YDR238C_misf_G1 => YDR238C_misf_G2  (endoplasmic reticulum)

10989. YDR238C_ER no real function4
   YDR238C_misf_G2 => YDR238C_misf_G3  (endoplasmic reticulum)

10990. YDR238C_GPImisfoldII
   YDR238C_misf_G3 => YDR238C_misf_G4  (endoplasmic reticulum)

10991. YDR238C_Survaliancecplx formation of misfoled protein_Yos9p_Hrd3p_Hrd1p_Usa1p_Der1p
   YDR238C_misf_G4 => YDR238C_misf_G5  (endoplasmic reticulum)

10992. YDR238C_cycle_accumulation
   YDR238C_misf => YDR238C_misf2  (endoplasmic reticulum)

10993. YDR238C cycle accumulation sec acc kar2p complex
   240 H2O + 240 ATP + YDR238C_misf2 => 240 H+ + 240 phosphate + 240 ADP + YDR238C_misfolding_acc  (endoplasmic reticulum)

10994. YDR238C ERAD sec Dsk2p Rad23p Uba1p complex
   YDR238C_misf_G6 => YDR238C_misfolding  (cytoplasm)

10995. YDR238C_degradation_misfolding_c
   YDR238C_misfolding => YDR238C_subunit  (cytoplasm)

10996. r_YDR238C_subunit_degradation
   1264 H2O + 1264 ATP + YDR238C_subunit => 1264 H+ + 1264 phosphate + 73 L-glutamate + 21 L-methionine + 76 L-alanine + 34 L-glutamine + 1264 ADP + 63 L-aspartate + 33 L-glycine + 37 L-arginine + 53 L-asparagine + 65 L-serine + 10 L-cysteine + 20 L-histidine + 76 L-isoleucine + 33 L-proline + 56 L-threonine + 5 L-tryptophan + 23 L-tyrosine + 112 L-leucine + 74 L-lysine + 33 L-phenylalanine + 77 L-valine  (cytoplasm)

10997. YDR238C_s_COPII_normal_ERGL1A_sec_Sec12p_Sar1p_Sec23p_Sec24p_Erv29p_Bet1p_Bos1p_complex Pre budding complex forming for soluble proteins
   H2O + GTP + YDR238C => H+ + phosphate + GDP + YDR238C_COP_coated  (endoplasmic reticulum)

10998. YDR238C Mature
   YDR238C => YDR238C_mature  (Golgi)

10999. YDR238C mature transportFromGolgiToOthercompartment
   YDR238C_mature => YDR238C_folding  (Golgi)

11000. YDR246W ERAD misfold sec Kar2p complex
   6 H2O + 6 ATP + YDR246W => 6 H+ + 6 phosphate + 6 ADP + YDR246W_misf  (endoplasmic reticulum)

11001. YDR246W_ERAD2B
   YDR246W_misf => YDR246W_misf_G1  (endoplasmic reticulum)

11002. YDR246W_ER no real function3
   YDR246W_misf_G1 => YDR246W_misf_G2  (endoplasmic reticulum)

11003. YDR246W_ER no real function4
   YDR246W_misf_G2 => YDR246W_misf_G3  (endoplasmic reticulum)

11004. YDR246W_GPImisfoldII
   YDR246W_misf_G3 => YDR246W_misf_G4  (endoplasmic reticulum)

11005. YDR246W_Survaliancecplx formation of misfoled protein_Yos9p_Hrd3p_Hrd1p_Usa1p_Der1p
   YDR246W_misf_G4 => YDR246W_misf_G5  (endoplasmic reticulum)

11006. YDR246W_cycle_accumulation
   YDR246W_misf => YDR246W_misf2  (endoplasmic reticulum)

11007. YDR246W cycle accumulation sec acc kar2p complex
   60 H2O + 60 ATP + YDR246W_misf2 => 60 H+ + 60 phosphate + 60 ADP + YDR246W_misfolding_acc  (endoplasmic reticulum)

11008. YDR246W ERAD sec Dsk2p Rad23p Uba1p complex
   YDR246W_misf_G6 => YDR246W_misfolding  (cytoplasm)

11009. YDR246W_degradation_misfolding_c
   YDR246W_misfolding => YDR246W_subunit  (cytoplasm)

11010. r_YDR246W_subunit_degradation
   284 H2O + 284 ATP + YDR246W_subunit => 284 H+ + 284 phosphate + 9 L-glutamate + 9 L-methionine + 9 L-alanine + 13 L-glutamine + 284 ADP + 11 L-aspartate + 11 L-glycine + 8 L-arginine + 20 L-asparagine + 18 L-serine + 2 L-cysteine + 2 L-histidine + 15 L-isoleucine + 10 L-proline + 18 L-threonine + L-tryptophan + 9 L-tyrosine + 19 L-leucine + 16 L-lysine + 11 L-phenylalanine + 9 L-valine  (cytoplasm)

11011. YDR246W_s_COPII_normal_ERGL1A_sec_Sec12p_Sar1p_Sec23p_Sec24p_Erv29p_Bet1p_Bos1p_complex Pre budding complex forming for soluble proteins
   H2O + GTP + YDR246W => H+ + phosphate + GDP + YDR246W_COP_coated  (endoplasmic reticulum)

11012. YDR246W Mature
   YDR246W => YDR246W_mature  (Golgi)

11013. YDR246W mature transportFromGolgiToOthercompartment
   YDR246W_mature => YDR246W_folding  (Golgi)

11014. YDR292C ERAD misfold sec Kar2p complex
   16 H2O + 16 ATP + YDR292C => 16 H+ + 16 phosphate + 16 ADP + YDR292C_misf  (endoplasmic reticulum)

11015. YDR292C_ERAD2B
   YDR292C_misf => YDR292C_misf_G1  (endoplasmic reticulum)

11016. YDR292C_ER no real function3
   YDR292C_misf_G1 => YDR292C_misf_G2  (endoplasmic reticulum)

11017. YDR292C_ER no real function4
   YDR292C_misf_G2 => YDR292C_misf_G3  (endoplasmic reticulum)

11018. YDR292C_GPImisfoldII
   YDR292C_misf_G3 => YDR292C_misf_G4  (endoplasmic reticulum)

11019. YDR292C_Survaliancecplx formation of misfoled protein_Yos9p_Hrd3p_Hrd1p_Usa1p_Der1p
   YDR292C_misf_G4 => YDR292C_misf_G5  (endoplasmic reticulum)

11020. YDR292C_cycle_accumulation
   YDR292C_misf => YDR292C_misf2  (endoplasmic reticulum)

11021. YDR292C cycle accumulation sec acc kar2p complex
   160 H2O + 160 ATP + YDR292C_misf2 => 160 H+ + 160 phosphate + 160 ADP + YDR292C_misfolding_acc  (endoplasmic reticulum)

11022. YDR292C ERAD sec Dsk2p Rad23p Uba1p complex
   YDR292C_misf_G6 => YDR292C_misfolding  (cytoplasm)

11023. YDR292C_degradation_misfolding_c
   YDR292C_misfolding => YDR292C_subunit  (cytoplasm)

11024. r_YDR292C_subunit_degradation
   780 H2O + 780 ATP + YDR292C_subunit => 780 H+ + 780 phosphate + 33 L-glutamate + 11 L-methionine + 31 L-alanine + 31 L-glutamine + 780 ADP + 41 L-aspartate + 42 L-glycine + 19 L-arginine + 45 L-asparagine + 52 L-serine + 3 L-cysteine + 13 L-histidine + 30 L-isoleucine + 12 L-proline + 40 L-threonine + 5 L-tryptophan + 13 L-tyrosine + 57 L-leucine + 54 L-lysine + 28 L-phenylalanine + 41 L-valine  (cytoplasm)

11025. YDR292C_s_COPII_normal_ERGL1A_sec_Sec12p_Sar1p_Sec23p_Sec24p_Erv29p_Bet1p_Bos1p_complex Pre budding complex forming for soluble proteins
   H2O + GTP + YDR292C => H+ + phosphate + GDP + YDR292C_COP_coated  (endoplasmic reticulum)

11026. YDR292C Mature
   YDR292C => YDR292C_mature  (Golgi)

11027. YDR331W_DSB_PDI_BIP_NEFS_complex Formation of folding complex with Kar2ATP and disulfide bond formation
   10.3 H2O + 10.3 ATP + YDR331W => 10.3 H+ + 10.3 phosphate + 10.3 ADP + YDR331W_Kar2ATPcplx  (endoplasmic reticulum)

11028. YDR331W_DSB_GPI_removal of the unsaturated acyl chain at the sn-2 position of diacylglycerol to form lyso-GPI_Per1p
   H2O + YDR331W_DSB_GPI_G2 => oleate + YDR331W_DSB_GPI_G3  (endoplasmic reticulum)

11029. YDR331W_DSB_GPI_C26 saturated acyl chain is transferred to the sn-2 position_Gup1p
   hexacosanoyl-CoA + YDR331W_DSB_GPI_G3 => H+ + CoA + YDR331W_DSB_GPI_G4  (endoplasmic reticulum)

11030. YDR331W_degradation_misfolding_c
   YDR331W_misfolding => YDR331W_subunit  (cytoplasm)

11031. r_YDR331W_subunit_degradation
   505 H2O + 505 ATP + YDR331W_subunit => 505 H+ + 505 phosphate + 21 L-glutamate + 10 L-methionine + 21 L-alanine + 11 L-glutamine + 505 ADP + 37 L-aspartate + 11 L-glycine + 15 L-arginine + 29 L-asparagine + 33 L-serine + 4 L-cysteine + 13 L-histidine + 28 L-isoleucine + 7 L-proline + 27 L-threonine + 4 L-tryptophan + 19 L-tyrosine + 31 L-leucine + 20 L-lysine + 24 L-phenylalanine + 25 L-valine  (cytoplasm)

11032. YDR331W DSB GPI G6 M8 GLNG Golgi N linked glycosylation I sec ManI complex
   6 H2O + YDR331W_DSB_GPI_G6_M8 => 6 D-mannose + YDR331W_DSB_GPI_G6_M8_M5  (Golgi)

11033. YDR331W DSB GPI G6 M8 GLNG Golgi N linked glycosylation II sec ManII complex
   2 H2O + YDR331W_DSB_GPI_G6_M8_M5 => 2 D-mannose + YDR331W_DSB_GPI_G6_M8_M3  (Golgi)

11034. YDR331W DSB GPI G6 M8 GLNG Golgi N linked glycosylation III sec GnTI complex
   2 UDP-N-acetyl-alpha-D-glucosamine + YDR331W_DSB_GPI_G6_M8_M3 => 2 H+ + 2 UDP + YDR331W_DSB_GPI_G6_M8_GNG_M3GNA3  (Golgi)

11035. YDR331W DSB GPI G6 M8 GLNG Golgi N linked glycosylation II sec GnTII complex
   2 UDP-N-acetyl-alpha-D-glucosamine + YDR331W_DSB_GPI_G6_M8_GNG_M3GNA3 => 2 H+ + 2 UDP + YDR331W_DSB_GPI_G6_M8_GNG_M3GNA4  (Golgi)

11036. YDR331W DSB GPI G6 M8 GLNG Golgi N linked glycosylation II sec GalT complex
   4 UDP-D-galactose + YDR331W_DSB_GPI_G6_M8_GNG_M3GNA4 => 4 UDP + YDR331W_DSB_GPI_G6_M8_GNG_M3GNA4G2  (Golgi)

11037. YDR331W DSB GPI G6 M8 GLNG Golgi N linked glycosylation II sec SiaT complex
   4 CMP-N-acetylneuraminate + YDR331W_DSB_GPI_G6_M8_GNG_M3GNA4G2 => 4 CMP + YDR331W_DSB_GPI_G6_M8_GNG_M3GNA4G2S2  (Golgi)

11038. YDR331W_DSB_GPI_G6_M8_GNG_M3GNA4G2S2 Mature
   YDR331W_DSB_GPI_G6_M8_GNG_M3GNA4G2S2 => YDR331W_DSB_GPI_G6_M8_GNG_M3GNA4G2S2_mature  (Golgi)

11039. YDR358W ERAD misfold sec Kar2p complex
   14 H2O + 14 ATP + YDR358W => 14 H+ + 14 phosphate + 14 ADP + YDR358W_misf  (endoplasmic reticulum)

11040. YDR358W_ERAD2B
   YDR358W_misf => YDR358W_misf_G1  (endoplasmic reticulum)

11041. YDR358W_ER no real function3
   YDR358W_misf_G1 => YDR358W_misf_G2  (endoplasmic reticulum)

11042. YDR358W_ER no real function4
   YDR358W_misf_G2 => YDR358W_misf_G3  (endoplasmic reticulum)

11043. YDR358W_GPImisfoldII
   YDR358W_misf_G3 => YDR358W_misf_G4  (endoplasmic reticulum)

11044. YDR358W_Survaliancecplx formation of misfoled protein_Yos9p_Hrd3p_Hrd1p_Usa1p_Der1p
   YDR358W_misf_G4 => YDR358W_misf_G5  (endoplasmic reticulum)

11045. YDR358W_cycle_accumulation
   YDR358W_misf => YDR358W_misf2  (endoplasmic reticulum)

11046. YDR358W cycle accumulation sec acc kar2p complex
   140 H2O + 140 ATP + YDR358W_misf2 => 140 H+ + 140 phosphate + 140 ADP + YDR358W_misfolding_acc  (endoplasmic reticulum)

11047. YDR358W ERAD sec Dsk2p Rad23p Uba1p complex
   YDR358W_misf_G6 => YDR358W_misfolding  (cytoplasm)

11048. YDR358W_degradation_misfolding_c
   YDR358W_misfolding => YDR358W_subunit  (cytoplasm)

11049. r_YDR358W_subunit_degradation
   724 H2O + 724 ATP + YDR358W_subunit => 724 H+ + 724 phosphate + 41 L-glutamate + 10 L-methionine + 33 L-alanine + 28 L-glutamine + 724 ADP + 41 L-aspartate + 22 L-glycine + 22 L-arginine + 34 L-asparagine + 55 L-serine + 4 L-cysteine + 6 L-histidine + 31 L-isoleucine + 29 L-proline + 27 L-threonine + 2 L-tryptophan + 14 L-tyrosine + 70 L-leucine + 50 L-lysine + 14 L-phenylalanine + 25 L-valine  (cytoplasm)

11050. YDR358W_s_COPII_normal_ERGL1A_sec_Sec12p_Sar1p_Sec23p_Sec24p_Erv29p_Bet1p_Bos1p_complex Pre budding complex forming for soluble proteins
   H2O + GTP + YDR358W => H+ + phosphate + GDP + YDR358W_COP_coated  (endoplasmic reticulum)

11051. YDR358W Mature
   YDR358W => YDR358W_mature  (Golgi)

11052. YDR358W mature transportFromGolgiToOthercompartment
   YDR358W_mature => YDR358W_folding  (Golgi)

11053. YDR434W_GPI_the luminal part of the protein is attached to a GPI anchor via a phosphoethanolaminethe luminal part of the protein is attached to a GPI anchor via a phosphoethanolamine_GPIR_complex
   6-O-2-O-((2-aminoethyl)phosphoryl)-alpha-D-mannosyl-(1-2)-{alpha-D-mannosyl-2-O-((2-aminoethyl)phosphoryl)-(1-2)-alpha-D-mannosyl-(1-6)-2-O-((2-aminoethyl)phosphoryl)-alpha-D-mannosyl-(1-4)-alpha-D-glucosaminyl}-O-acyl-1-phosphatidyl-1D-myo-inositol + YDR434W => H2O + YDR434W_GPI_G1  (endoplasmic reticulum)

11054. YDR434W_GPI_removal of the unsaturated acyl chain at the sn-2 position of diacylglycerol to form lyso-GPI_Per1p
   H2O + YDR434W_GPI_G2 => oleate + YDR434W_GPI_G3  (endoplasmic reticulum)

11055. YDR434W_GPI_C26 saturated acyl chain is transferred to the sn-2 position_Gup1p
   hexacosanoyl-CoA + YDR434W_GPI_G3 => H+ + CoA + YDR434W_GPI_G4  (endoplasmic reticulum)

11056. YDR434W_degradation_misfolding_c
   YDR434W_misfolding => YDR434W_subunit  (cytoplasm)

11057. r_YDR434W_subunit_degradation
   666 H2O + 666 ATP + YDR434W_subunit => 666 H+ + 666 phosphate + 34 L-glutamate + 11 L-methionine + 23 L-alanine + 24 L-glutamine + 666 ADP + 33 L-aspartate + 21 L-glycine + 10 L-arginine + 33 L-asparagine + 42 L-serine + 3 L-cysteine + 13 L-histidine + 32 L-isoleucine + 25 L-proline + 30 L-threonine + 9 L-tryptophan + 21 L-tyrosine + 63 L-leucine + 24 L-lysine + 25 L-phenylalanine + 38 L-valine  (cytoplasm)